One subsystem of Path2Models BMID000000140554, a genome-scale metabolic model of Vibrio fischeri (strain MJ11): 16 reactions and 14 genes.
The model assigns no subsystems; reactions are grouped by the KEGG pathway of their KEGG reaction, so a group may be only a fragment of its pathway. Arrows are two-way because the pipeline did not curate directions.

1. 3-Hydroxyisopentyl-CoA hydro-lyase, EC 4.2.1.17
   H2O + 3-methylbut-2-enoyl-CoA <-> 3-hydroxyisovaleryl-CoA  (intracellular)
   Genes: VFMJ11_0024 or VFMJ11_1943

2. acetyl-CoA:propanoyl-CoA 2-C-acetyltransferase, EC 2.3.1.16, 2.3.1.9
   CoA + 2-methylacetoacetyl-CoA(4-) <-> acetyl-CoA(4-) + propionyl-CoA(4-)  (intracellular)
   Genes: VFMJ11_0023 or VFMJ11_1944

3. (2S,3S)-3-Hydroxy-2-methylbutanoyl-CoA hydro-liase, EC 4.2.1.17
   H2O + 2-methylbut-2-enoyl-CoA <-> (2S,3S)-3-hydroxy-2-methylbutanoyl-CoA(4-)  (intracellular)
   Genes: VFMJ11_0024 or VFMJ11_1943

4. (2S,3S)-3-hydroxy-2-methylbutanoyl-CoA:NAD+ oxidoreductase, EC 1.1.1.178, 1.1.1.35
   H(+) + NADH(2-) + 2-methylacetoacetyl-CoA(4-) <-> (2S,3S)-3-hydroxy-2-methylbutanoyl-CoA(4-) + NAD(+)  (intracellular)
   Genes: VFMJ11_0024 or VFMJ11_1943

5. enzyme N6-(dihydrolipoyl)lysine:NAD+ oxidoreductase, EC 1.8.1.4
   H(+) + NADH(2-) + Enzyme N6-(lipoyl)lysine <-> dihydrolipoylprotein + NAD(+)  (intracellular)
   Genes: VFMJ11_2292 or VFMJ11_2413 or VFMJ11_0861 or VFMJ11_0862 or VFMJ11_2293 or VFMJ11_2294

6. (S)-2-methylbutanoyl-CoA:enzyme N6-(dihydrolipoyl)lysine S-(2-methylbutanoyl)transferase, EC 2.3.1.168
   dihydrolipoylprotein + 2-methylbutanoyl-CoA <-> CoA + [Dihydrolipoyllysine-residue (2-methylpropanoyl)transferase] S-(2-methylbutanoyl)dihydrolipoyllysine  (intracellular)
   Genes: VFMJ11_2292 or VFMJ11_2413

7. R07604, EC 1.2.4.4
   H(+) + [Dihydrolipoyllysine-residue (2-methylpropanoyl)transferase] S-(2-methylbutanoyl)dihydrolipoyllysine + Thiamine diphosphate <-> 2-Methyl-1-hydroxybutyl-TPP + Enzyme N6-(lipoyl)lysine  (intracellular)
   Genes: VFMJ11_2292 or VFMJ11_2413

8. R07603, EC 1.2.4.4
   2 H(+) + (S)-3-methyl-2-oxovalerate + Thiamine diphosphate <-> CO(2) + 2-Methyl-1-hydroxybutyl-TPP  (intracellular)
   Genes: VFMJ11_2292 or VFMJ11_2413

9. 3-Hydroxy-2-methylpropanoate:NAD+ oxidoreductase, EC 1.1.1.31, 1.1.1.35
   3-hydroxy-2-isobutyrate + NAD(+) <-> H(+) + NADH(2-) + (S)-methylmalonate semialdehyde  (intracellular)
   Genes: VFMJ11_0024 or VFMJ11_1943 or VFMJ11_A0207

10. L-leucine:NAD+ oxidoreductase (deaminating), EC 1.4.1.9
   H(+) + NADH(2-) + NH4(+) + 4-methyl-2-oxopentanoate <-> L-leucine zwitterion + H2O + NAD(+)  (intracellular)
   Genes: VFMJ11_2693

11. L-Leucine:2-oxoglutarate aminotransferase, EC 2.6.1.42, 2.6.1.6, 2.6.1.67
   4-methyl-2-oxopentanoate + L-glutamate <-> L-leucine zwitterion + 2-oxoglutarate  (intracellular)
   Genes: VFMJ11_2693

12. L-Valine:2-oxoglutarate aminotransferase, EC 2.6.1.42, 2.6.1.6
   3-methyl-2-oxobutanoate + L-glutamate <-> L-valine zwitterion + 2-oxoglutarate  (intracellular)
   Genes: VFMJ11_2693 or VFMJ11_0014 or VFMJ11_1798

13. L-Isoleucine:2-oxoglutarate aminotransferase, EC 2.6.1.42, 2.6.1.67
   2-oxoglutarate + L-isoleucine zwitterion <-> (S)-3-methyl-2-oxovalerate + L-glutamate  (intracellular)
   Genes: VFMJ11_2693

14. L-Isoleucine:oxygen oxidoreductase (deaminating), EC 1.4.3.2
   H2O + L-isoleucine zwitterion + dioxygen <-> NH4(+) + hydrogen peroxide + (S)-3-methyl-2-oxovalerate  (intracellular)
   Genes: VFMJ11_2693

15. L-Valine:NAD+ oxidoreductase(deaminating), EC 1.4.1.23, 1.4.1.9
   H(+) + NADH(2-) + NH4(+) + 3-methyl-2-oxobutanoate <-> L-valine zwitterion + H2O + NAD(+)  (intracellular)
   Genes: VFMJ11_0014 or VFMJ11_1798 or VFMJ11_2693

16. (S)-3-Hydroxyisobutyryl-CoA hydro-lyase, EC 4.2.1.17
   H2O + methacrylyl-CoA <-> (S)-3-hydroxyisobutyryl-CoA  (intracellular)
   Genes: VFMJ11_0024 or VFMJ11_1943

Genes: VFMJ11_2292, VFMJ11_2413, VFMJ11_0861, VFMJ11_0862, VFMJ11_2293, VFMJ11_2294, VFMJ11_0024, VFMJ11_1943, VFMJ11_2693, VFMJ11_0014, VFMJ11_1798, VFMJ11_0023, VFMJ11_1944, VFMJ11_A0207

Subsystem: Valine, leucine and isoleucine degradation